Cardiolipin Biosynthesis CL(10:0/16:1(9Z)/18:1(9Z)/22:1(9Z)) (PW005551)

Organism: Saccharomyces cerevisiae S288C
Source: YMDB

Reactions of these enzymes among the pathway's metabolites
1. PA(10:0/16:1(9Z)) + Hydrogen Ion + Cytidine triphosphate => Pyrophosphate + CDP-DG(10:0/16:1(9Z)); enzyme: Phosphatidate cytidylyltransferase (CDS1), Phosphatidate cytidylyltransferase, mitochondrial (TAM41)
2. CDP-DG(10:0/16:1(9Z)) + Glycerol 3-phosphate => PGP(16:0/16:0) + Hydrogen Ion + Cytidine monophosphate; enzyme: CDP-diacylglycerol--glycerol-3-phosphate 3-phosphatidyltransferase (PGS1)
3. PGP(16:0/16:0) + water => phosphate + PG(16:0/16:0); enzyme: Phosphatidylglycerophosphatase GEP4, mitochondrial (GEP4)
4. PG(16:0/16:0) + CDP-DG(18:1(9Z)/22:1(9Z)) => Cytidine monophosphate + Hydrogen Ion + CL(10:0/16:1(9Z)/18:1(9Z)/22:1(9Z)); enzyme: Cardiolipin synthase (CRD1)
5. CL(10:0/16:1(9Z)/18:1(9Z)/22:1(9Z)) => 1-MLCL(0:0/10:0/16:1(9Z)/18:1(9Z)); enzyme: Cld1p (N1P9W4)
6. 2-MLCL(10:0/16:1(9Z)/18:1(9Z)/0:0) => CL(10:0/16:1(9Z)/18:1(9Z)/22:1(9Z)); enzyme: Taz1p (N1NWI7)

Proteins
Probable 1-acyl-sn-glycerol-3-phosphate acyltransferase (SLC1, YDL052C, P33333); Glycerol-3-phosphate O-acyltransferase 1 (GPT1, YBL011W, P32784); Glycerol-3-phosphate O-acyltransferase 2 (GPT2, YKR067W, P36148); Lysophospholipid acyltransferase (ALE1, YOR175C, Q08548); CDP-diacylglycerol--glycerol-3-phosphate 3-phosphatidyltransferase (PGS1, YCL004W, P25578); Phosphatidate cytidylyltransferase (CDS1, YBR029C, P38221); Cardiolipin synthase (CRD1, YDL142C, Q07560); Lipase 5 (TGL5, YOR081C, Q12043); Lipase 4 (TGL4, YKR089C, P36165); Phosphatidylglycerophosphatase GEP4, mitochondrial (GEP4, YHR100C, P38812); Taz1p (N1NWI7); Cld1p (N1P9W4); Mitochondrial distribution and morphology protein 35 (MDM35, YKL053C-A, O60200); Mitochondrial distribution and morphology protein 10 (MDM10, YAL010C, P18409); Maintenance of mitochondrial morphology protein 1 (MMM1, YLL006W, P41800); Mitochondrial distribution and morphology protein 34 (MDM34, YGL219C, P53083); Phosphatidate cytidylyltransferase, mitochondrial (TAM41, YGR046W, P53230); Protein UPS1, mitochondrial (UPS1, YLR193C, Q05776); Lysophosphatidic acid:oleoyl-CoA acyltransferase 1 (LOA1, YPR139C, Q06508); Mitochondrial distribution and morphology protein 12 (MDM12, YOL009C, Q92328)

Metabolites
Coenzyme A; Glycerol 3-phosphate; Pyrophosphate; LPA(16:0/0:0); Cytidine triphosphate; Palmityl-CoA; Dihydroxyacetone phosphate; Cytidine monophosphate; NADPH; NADP; hexadec-2-enoyl-CoA; palmitoyl-CoA; hydron; water; phosphate; PA(16:0/16:1(9Z)); CL(10:0/16:1(9Z)/18:1(9Z)/22:1(9Z)); 1-MLCL(0:0/10:0/16:1(9Z)/18:1(9Z)); 2-MLCL(10:0/16:1(9Z)/18:1(9Z)/0:0); CDP-DG(10:0/16:1(9Z)); CDP-DG(18:1(9Z)/22:1(9Z)); PA(10:0/16:1(9Z)); PGP(16:0/16:0); PG(16:0/16:0); Glycerone phosphate